Transport in Desulfomicrobium orale DSM 12838
Subsystem of 888061.5 (emmamglass/ProbioticsAndWomensHealth), a genome-scale metabolic model of Desulfomicrobium orale DSM 12838. It holds 44 reactions.
The model file names no subsystems; reactions are grouped by the subsystem or pathway that their identifiers have in BiGG, VMH, KEGG or MetaCyc, so a group may be only a fragment of its pathway.

1. Cotransport of L-leucine and H+
   2 H+ [extracellular] + 2 L-Leucine [extracellular] <-> 2 H+ [cytosol] + 2 L-Leucine [cytosol]

2. -
   L-Glutamate [extracellular] + L-Proline [extracellular] <-> L-Glutamate [cytosol] + L-Proline [cytosol]

3. cobalt (Co+2) transport via diffusion (extracellular to periplasm)
   Co2+ [extracellular] <-> Co2+ [cytosol]

4. Light_rxn_1
   2 NADPH [cytosol] + O2 [cytosol] + 14 H+ [cytosol] -> 2 H2O [extracellular] + 2 NADP [cytosol] + 12 H+ [extracellular]

5. Cotransport of L-histidine and H+
   2 L-Histidine [extracellular] + 2 H+ [extracellular] <-> 2 H+ [cytosol] + 2 L-Histidine [cytosol]

6. calcium efflux  via ABC system, EC 3.6.3.-, 3.6.3.8, 7.2.2.h
   Ca2+ [extracellular] + H2O [extracellular] + ATP [cytosol] <-> Ca2+ [cytosol] + ADP [cytosol] + Phosphate [cytosol] + H+ [cytosol]

7. deoxyuridine transport via diffusion (extracellular to periplasm)
   Deoxyuridine [extracellular] <-> Deoxyuridine [cytosol]

8. Cotransport of L-phenylalanine and H+
   2 L-Phenylalanine [extracellular] + 2 H+ [extracellular] <-> 2 L-Phenylalanine [cytosol] + 2 H+ [cytosol]

9. sodium proton antiporter (H:NA is 1.5) (periplasm)
   2 Na+ [extracellular] + 3 H+ [extracellular] <-> 2 Na+ [cytosol] + 3 H+ [cytosol]

10. nitrite Reductase (Ubiquinole-8, periplasm)
   3 Ubiquinol-8 [extracellular] + H+ [extracellular] + Nitrite [extracellular] -> 2 H2O [cytosol] + NH3 [cytosol] + 3 Ubiquinone-8 [cytosol]

11. Mg2+-Importing Atpase, EC 3.6.3.2, 7.2.2.m
   H2O [extracellular] + ATP [cytosol] + Mg [extracellular] -> ADP [cytosol] + Phosphate [cytosol] + H+ [cytosol] + Mg [cytosol]

12. Mannose-6-phosphate transport via phosphate antiport (periplasm)
   D-mannose-6-phosphate [extracellular] + 2 Phosphate [extracellular] <-> 2 Phosphate [cytosol] + D-mannose-6-phosphate [cytosol]

13. MAN6P transport in/out via proton symport
   D-mannose-6-phosphate [extracellular] + H+ [extracellular] <-> H+ [cytosol] + D-mannose-6-phosphate [cytosol]

14. Nicotinamide Transport
   Nicotinamide [extracellular] <-> Nicotinamide [cytosol]

15. Allantoate Permease
   Allantoate [extracellular] <-> Allantoate [cytosol]

16. Nonpolar-Amino-Acid-Transporting Atpase, EC 3.6.3.22
   L-Tryptophan [extracellular] + H2O [extracellular] + ATP [cytosol] -> ADP [cytosol] + Phosphate [cytosol] + L-Tryptophan [cytosol] + H+ [cytosol]

17. Riboflavin permease
   Riboflavin [extracellular] <-> Riboflavin [cytosol]

18. Cotransport of L-methionine and H+
   2 L-Methionine [extracellular] + 2 H+ [extracellular] <-> 2 L-Methionine [cytosol] + 2 H+ [cytosol]

19. Folate Transport (Plasma Membrane)
   Folate [extracellular] <-> Folate [cytosol]

20. TRANS-RXN0-205.cp
   Pyridoxol [extracellular] <-> Pyridoxol [cytosol]

21. Tetrathionate Reductase
   Tetrathionate [extracellular] + methymenaquinol 7 [extracellular] <-> methylmenaquinone 7 [cytosol] + 2 H2S2O3 [cytosol]

22. Trithionate Reductase
   Trithionate [extracellular] + Ubiquinol-8 [extracellular] <-> Sulfite [cytosol] + H2S2O3 [cytosol] + Ubiquinone-8 [cytosol]

23. sulfate transport exchange via proton symport
   Sulfite [extracellular] + H+ [extracellular] <-> H+ [cytosol] + Sulfite [cytosol]

24. Sulfite Reductase (methylmenaquinone)
   Sulfite [extracellular] + 3 methymenaquinol 7 [extracellular] <-> 3 H2O [cytosol] + H2S [cytosol] + 3 methylmenaquinone 7 [cytosol]

25. L-proline transport via ABC system (periplasm), EC 3.6.3.22
   H2O [extracellular] + ATP [cytosol] + L-Proline [extracellular] -> ADP [cytosol] + Phosphate [cytosol] + H+ [cytosol] + L-Proline [cytosol]

26. TRANS-RXN0-240.cp
   BIOT [extracellular] <-> BIOT [cytosol]

27. Nonpolar-Amino-Acid-Transporting Atpase, EC 3.6.3.22
   L-Valine [extracellular] + H2O [extracellular] + ATP [cytosol] -> ADP [cytosol] + Phosphate [cytosol] + H+ [cytosol] + L-Valine [cytosol]

28. Fructose transport via PEP:Pyr PTS (f6p generating) (periplasm)
   Phosphoenolpyruvate [cytosol] + D-Fructose [extracellular] -> Pyruvate [cytosol] + D-fructose-6-phosphate [cytosol]

29. Chloride/Proton Antiport
   2 Cl- [extracellular] + H+ [extracellular] <-> H+ [cytosol] + 2 Cl- [cytosol]

30. Thiamine Transport Via Abc System, EC 7.6.2.p
   Thiamin [extracellular] + H2O [extracellular] + ATP [cytosol] -> ADP [cytosol] + Phosphate [cytosol] + H+ [cytosol] + Thiamin [cytosol]

31. Trans-Rxnavi-26458.Ce.Brachyexp.Inosine_Inosine
   Inosine [extracellular] <-> Inosine [cytosol]

32. ATP phosphohydrolase (polar-amino-acid-importing), EC 3.6.3.21
   H2O [extracellular] + ATP [cytosol] + L-Tyrosine [extracellular] -> ADP [cytosol] + Phosphate [cytosol] + H+ [cytosol] + L-Tyrosine [cytosol]

33. Abc-Type Manganese Permease Complex, EC 3.6.3.35, 3.A.1.15.-, 7.2.2.c
   Mn2+ [extracellular] + H2O [extracellular] + ATP [cytosol] <-> Mn2+ [cytosol] + ADP [cytosol] + Phosphate [cytosol] + H+ [cytosol]

34. Cotransport of L-glycine and H+
   2 Glycine [extracellular] + 2 H+ [extracellular] <-> 2 Glycine [cytosol] + 2 H+ [cytosol]

35. Trans-Rxnbwi-115637.Ce.Maizeexp.L-Aspartate_L-Aspartate
   L-Aspartate [extracellular] + H+ [extracellular] <-> L-Aspartate [cytosol] + H+ [cytosol]

36. sodium independent glutamine/arginine exchange
   L-Arginine [extracellular] + L-Glutamine [extracellular] <-> L-Arginine [cytosol] + L-Glutamine [cytosol]

37. Cotransport of L-cysteine and H+
   2 H+ [extracellular] + 2 L-Cysteine [extracellular] <-> 2 H+ [cytosol] + 2 L-Cysteine [cytosol]

38. Cotransport of L-alanine and H+
   2 L-Alanine [extracellular] + 2 H+ [extracellular] <-> 2 L-Alanine [cytosol] + 2 H+ [cytosol]

39. L-Isoleucine Transport In Via Sodium Symport
   L-Isoleucine [extracellular] + Na+ [extracellular] <-> L-Isoleucine [cytosol] + Na+ [cytosol]

40. Cotransport of L-serine and H+
   2 L-Serine [extracellular] + 2 H+ [extracellular] <-> 2 L-Serine [cytosol] + 2 H+ [cytosol]

41. Trans-Rxnbwi-115637.Ce.Maizeexp.Asn_Asn
   H+ [extracellular] + L-Asparagine [extracellular] <-> H+ [cytosol] + L-Asparagine [cytosol]

42. D-Glucose Transport Via Pep:Pyr Pts
   D-Glucose [extracellular] + Phosphoenolpyruvate [cytosol] -> Pyruvate [cytosol] + D-glucose-6-phosphate [cytosol]

43. L-lysine transport via diffusion (extracellular to periplasm)
   L-Lysine [extracellular] <-> L-Lysine [cytosol]

44. L-threonine  via sodium symport (periplasm)
   L-Threonine [extracellular] + Na+ [extracellular] <-> L-Threonine [cytosol] + Na+ [cytosol]